Metabolic pathways - Candidatus Mikella endobia
KEGG pathway cmik01100
Organism: Candidatus Mikella endobia (Prokaryotes > Bacteria > Enterobacteria > Mikella)
Projected from a reference pathway through KEGG orthologs, so not all of it need apply to this organism.
Class: Pathway map

## Fatty acid biosynthesis, elongation (module M00083, complete in this genome)
Step 1: Acetyl-[acyl-carrier protein] + Malonyl-[acyl-carrier protein] <=> Acetoacetyl-[acp]. Acetyl-[acyl-carrier protein] + Malonyl-[acyl-carrier protein] <=> Acetoacetyl-[acp] + CO2 + Acyl-carrier protein (R04355, EC 2.3.1.41). Catalysed by 3-oxoacyl-[acyl-carrier-protein] synthase I: fabB (PMARG_ME00155).
Step 2: Acetoacetyl-[acp] <=> (3R)-3-Hydroxybutanoyl-[acyl-carrier protein]. (3R)-3-Hydroxybutanoyl-[acyl-carrier protein] + NADP+ <=> Acetoacetyl-[acp] + NADPH + H+ (R04533, EC 1.1.1.100). Catalysed by 3-oxoacyl-[acyl-carrier protein] reductase: fabG (PMARG_ME00307).
Step 3: (3R)-3-Hydroxybutanoyl-[acyl-carrier protein] <=> But-2-enoyl-[acyl-carrier protein]. (3R)-3-Hydroxybutanoyl-[acyl-carrier protein] <=> But-2-enoyl-[acyl-carrier protein] + H2O (R04428, EC 4.2.1.59). Catalysed by 3-hydroxyacyl-[acyl-carrier-protein] dehydratase: fabZ (PMARG_ME00245).
Step 4: But-2-enoyl-[acyl-carrier protein] <=> Butyryl-[acp]. Butyryl-[acp] + NAD+ <=> But-2-enoyl-[acyl-carrier protein] + NADH + H+ (R04429, EC 1.3.1.9). Catalysed by enoyl-[acyl-carrier protein] reductase I: fabI (PMARG_ME00134). Alternatively: Butyryl-[acp] + NADP+ <=> But-2-enoyl-[acyl-carrier protein] + NADPH + H+ (R04430, EC 1.3.1.10). Catalysed by enoyl-[acyl-carrier protein] reductase I: fabI.
Step 5: Butyryl-[acp] + Malonyl-[acyl-carrier protein] <=> 3-Oxohexanoyl-[acp]. Butyryl-[acp] + Malonyl-[acyl-carrier protein] <=> 3-Oxohexanoyl-[acp] + CO2 + Acyl-carrier protein (R04952, EC 2.3.1.41). Catalysed by 3-oxoacyl-[acyl-carrier-protein] synthase I: fabB.
Step 6: 3-Oxohexanoyl-[acp] <=> (3R)-3-Hydroxyhexanoyl-[acyl-carrier protein]. (3R)-3-Hydroxyhexanoyl-[acyl-carrier protein] + NADP+ <=> 3-Oxohexanoyl-[acp] + NADPH + H+ (R04953, EC 1.1.1.100). Catalysed by 3-oxoacyl-[acyl-carrier protein] reductase: fabG.
Step 7: (3R)-3-Hydroxyhexanoyl-[acyl-carrier protein] <=> trans-Hex-2-enoyl-[acp]. (3R)-3-Hydroxyhexanoyl-[acyl-carrier protein] <=> trans-Hex-2-enoyl-[acp] + H2O (R04954, EC 4.2.1.59). Catalysed by 3-hydroxyacyl-[acyl-carrier-protein] dehydratase: fabZ.
Step 8: trans-Hex-2-enoyl-[acp] <=> Hexanoyl-[acp]. Hexanoyl-[acp] + NAD+ <=> trans-Hex-2-enoyl-[acp] + NADH + H+ (R04955, EC 1.3.1.9). Catalysed by enoyl-[acyl-carrier protein] reductase I: fabI. Alternatively: Hexanoyl-[acp] + NADP+ <=> trans-Hex-2-enoyl-[acp] + NADPH + H+ (R04956, EC 1.3.1.10). Catalysed by enoyl-[acyl-carrier protein] reductase I: fabI.
Step 9: Hexanoyl-[acp] + Malonyl-[acyl-carrier protein] <=> 3-Oxooctanoyl-[acp]. Hexanoyl-[acp] + Malonyl-[acyl-carrier protein] <=> 3-Oxooctanoyl-[acp] + CO2 + Acyl-carrier protein (R04957, EC 2.3.1.41). Catalysed by 3-oxoacyl-[acyl-carrier-protein] synthase I: fabB.
Step 10: 3-Oxooctanoyl-[acp] <=> (3R)-3-Hydroxyoctanoyl-[acyl-carrier protein]. (3R)-3-Hydroxyoctanoyl-[acyl-carrier protein] + NADP+ <=> 3-Oxooctanoyl-[acp] + NADPH + H+ (R04536, EC 1.1.1.100). Catalysed by 3-oxoacyl-[acyl-carrier protein] reductase: fabG.
Step 11: (3R)-3-Hydroxyoctanoyl-[acyl-carrier protein] <=> trans-Oct-2-enoyl-[acp]. (3R)-3-Hydroxyoctanoyl-[acyl-carrier protein] <=> trans-Oct-2-enoyl-[acp] + H2O (R04537, EC 4.2.1.59). Catalysed by 3-hydroxyacyl-[acyl-carrier-protein] dehydratase: fabZ.
Step 12: trans-Oct-2-enoyl-[acp] <=> Octanoyl-[acp]. Octanoyl-[acp] + NAD+ <=> trans-Oct-2-enoyl-[acp] + NADH + H+ (R04958, EC 1.3.1.9). Catalysed by enoyl-[acyl-carrier protein] reductase I: fabI. Alternatively: Octanoyl-[acp] + NADP+ <=> trans-Oct-2-enoyl-[acp] + NADPH + H+ (R04959, EC 1.3.1.10). Catalysed by enoyl-[acyl-carrier protein] reductase I: fabI.
Step 13: Octanoyl-[acp] + Malonyl-[acyl-carrier protein] <=> 3-Oxodecanoyl-[acp]. Octanoyl-[acp] + Malonyl-[acyl-carrier protein] <=> 3-Oxodecanoyl-[acp] + CO2 + Acyl-carrier protein (R04960, EC 2.3.1.41). Catalysed by 3-oxoacyl-[acyl-carrier-protein] synthase I: fabB.
Step 14: 3-Oxodecanoyl-[acp] <=> (3R)-3-Hydroxydecanoyl-[acyl-carrier protein]. (3R)-3-Hydroxydecanoyl-[acyl-carrier protein] + NADP+ <=> 3-Oxodecanoyl-[acp] + NADPH (R04534, EC 1.1.1.100). Catalysed by 3-oxoacyl-[acyl-carrier protein] reductase: fabG.
Step 15: (3R)-3-Hydroxydecanoyl-[acyl-carrier protein] <=> trans-Dec-2-enoyl-[acp]. (3R)-3-Hydroxydecanoyl-[acyl-carrier protein] <=> trans-Dec-2-enoyl-[acp] + H2O (R04535, EC 4.2.1.59). Catalysed by 3-hydroxyacyl-[acyl-carrier-protein] dehydratase: fabZ.
Step 16: trans-Dec-2-enoyl-[acp] <=> Decanoyl-[acp]. Decanoyl-[acp] + NAD+ <=> trans-Dec-2-enoyl-[acp] + NADH + H+ (R04961, EC 1.3.1.9). Catalysed by enoyl-[acyl-carrier protein] reductase I: fabI. Alternatively: Decanoyl-[acp] + NADP+ <=> trans-Dec-2-enoyl-[acp] + NADPH + H+ (R04962, EC 1.3.1.10). Catalysed by enoyl-[acyl-carrier protein] reductase I: fabI.
Step 17: Decanoyl-[acp] + Malonyl-[acyl-carrier protein] <=> 3-Oxododecanoyl-[acp]. Decanoyl-[acp] + Malonyl-[acyl-carrier protein] <=> 3-Oxododecanoyl-[acp] + CO2 + Acyl-carrier protein (R04963, EC 2.3.1.41). Catalysed by 3-oxoacyl-[acyl-carrier-protein] synthase I: fabB.
Step 18: 3-Oxododecanoyl-[acp] <=> (3R)-3-Hydroxydodecanoyl-[acyl-carrier protein]. (3R)-3-Hydroxydodecanoyl-[acyl-carrier protein] + NADP+ <=> 3-Oxododecanoyl-[acp] + NADPH + H+ (R04964, EC 1.1.1.100). Catalysed by 3-oxoacyl-[acyl-carrier protein] reductase: fabG.
Step 19: (3R)-3-Hydroxydodecanoyl-[acyl-carrier protein] <=> trans-Dodec-2-enoyl-[acp]. (3R)-3-Hydroxydodecanoyl-[acyl-carrier protein] <=> trans-Dodec-2-enoyl-[acp] + H2O (R04965, EC 4.2.1.59). Catalysed by 3-hydroxyacyl-[acyl-carrier-protein] dehydratase: fabZ.
Step 20: trans-Dodec-2-enoyl-[acp] <=> Dodecanoyl-[acyl-carrier protein]. Dodecanoyl-[acyl-carrier protein] + NAD+ <=> trans-Dodec-2-enoyl-[acp] + NADH + H+ (R04724, EC 1.3.1.9). Catalysed by enoyl-[acyl-carrier protein] reductase I: fabI. Alternatively: Dodecanoyl-[acyl-carrier protein] + NADP+ <=> trans-Dodec-2-enoyl-[acp] + NADPH + H+ (R04725, EC 1.3.1.10). Catalysed by enoyl-[acyl-carrier protein] reductase I: fabI.
Step 21: Dodecanoyl-[acyl-carrier protein] + Malonyl-[acyl-carrier protein] <=> 3-Oxotetradecanoyl-[acp]. Dodecanoyl-[acyl-carrier protein] + Malonyl-[acyl-carrier protein] <=> 3-Oxotetradecanoyl-[acp] + CO2 + Acyl-carrier protein (R04726, EC 2.3.1.41). Catalysed by 3-oxoacyl-[acyl-carrier-protein] synthase I: fabB.
Step 22: 3-Oxotetradecanoyl-[acp] <=> (3R)-3-Hydroxytetradecanoyl-[acyl-carrier protein]. (3R)-3-Hydroxytetradecanoyl-[acyl-carrier protein] + NADP+ <=> 3-Oxotetradecanoyl-[acp] + NADPH + H+ (R04566, EC 1.1.1.100). Catalysed by 3-oxoacyl-[acyl-carrier protein] reductase: fabG.
Step 23: (3R)-3-Hydroxytetradecanoyl-[acyl-carrier protein] <=> trans-Tetradec-2-enoyl-[acp]. (3R)-3-Hydroxytetradecanoyl-[acyl-carrier protein] <=> trans-Tetradec-2-enoyl-[acp] + H2O (R04568, EC 4.2.1.59). Catalysed by 3-hydroxyacyl-[acyl-carrier-protein] dehydratase: fabZ.
Step 24: trans-Tetradec-2-enoyl-[acp] <=> Tetradecanoyl-[acp]. Tetradecanoyl-[acp] + NAD+ <=> trans-Tetradec-2-enoyl-[acp] + NADH + H+ (R04966, EC 1.3.1.9). Catalysed by enoyl-[acyl-carrier protein] reductase I: fabI. Alternatively: Tetradecanoyl-[acp] + NADP+ <=> trans-Tetradec-2-enoyl-[acp] + NADPH + H+ (R04967, EC 1.3.1.10). Catalysed by enoyl-[acyl-carrier protein] reductase I: fabI.
Step 25: Tetradecanoyl-[acp] + Malonyl-[acyl-carrier protein] <=> 3-Oxohexadecanoyl-[acp]. Tetradecanoyl-[acp] + Malonyl-[acyl-carrier protein] <=> 3-Oxohexadecanoyl-[acp] + CO2 + Acyl-carrier protein (R04968, EC 2.3.1.41). Catalysed by 3-oxoacyl-[acyl-carrier-protein] synthase I: fabB.
Step 26: 3-Oxohexadecanoyl-[acp] <=> (3R)-3-Hydroxypalmitoyl-[acyl-carrier protein]. (3R)-3-Hydroxypalmitoyl-[acyl-carrier protein] + NADP+ <=> 3-Oxohexadecanoyl-[acp] + NADPH + H+ (R04543, EC 1.1.1.100). Catalysed by 3-oxoacyl-[acyl-carrier protein] reductase: fabG.
Step 27: (3R)-3-Hydroxypalmitoyl-[acyl-carrier protein] <=> trans-Hexadec-2-enoyl-[acp]. (3R)-3-Hydroxypalmitoyl-[acyl-carrier protein] <=> trans-Hexadec-2-enoyl-[acp] + H2O (R04544, EC 4.2.1.59). Catalysed by 3-hydroxyacyl-[acyl-carrier-protein] dehydratase: fabZ.
Step 28: trans-Hexadec-2-enoyl-[acp] <=> Hexadecanoyl-[acp]. Hexadecanoyl-[acp] + NAD+ <=> trans-Hexadec-2-enoyl-[acp] + NADH + H+ (R04969, EC 1.3.1.9). Catalysed by enoyl-[acyl-carrier protein] reductase I: fabI. Alternatively: Hexadecanoyl-[acp] + NADP+ <=> trans-Hexadec-2-enoyl-[acp] + NADPH + H+ (R04970, EC 1.3.1.10). Catalysed by enoyl-[acyl-carrier protein] reductase I: fabI.

## Lipoic acid biosynthesis, plants and bacteria, octanoyl-ACP => dihydrolipoyl-E2/H (module M00881, complete in this genome)
Step 1: Octanoyl-[acp] <=> [Lipoyl-carrier protein E2]-N6-octanoyl-L-lysine. Octanoyl-[acp] + Lipoyl-carrier protein E2 <=> [Lipoyl-carrier protein E2]-N6-octanoyl-L-lysine + Acyl-carrier protein (R12427, EC 2.3.1.181). Catalysed by lipoyl(octanoyl) transferase: lipB (PMARG_ME00325).
Step 2: [Lipoyl-carrier protein E2]-N6-octanoyl-L-lysine <=> Enzyme N6-(dihydrolipoyl)lysine. [Lipoyl-carrier protein E2]-N6-octanoyl-L-lysine + [Fe-S] cluster scaffold protein carrying a [4Fe-4S]2+ cluster + 2 S-Adenosyl-L-methionine + 2 Reduced [2Fe-2S] ferredoxin + 8 H+ <=> Enzyme N6-(dihydrolipoyl)lysine + [Fe-S] cluster scaffold protein + 2 Hydrogen sulfide + 4 Fe2+ + 2 L-Methionine + 2 5'-Deoxyadenosine + 2 Oxidized [2Fe-2S] ferredoxin (R12423, EC 2.8.1.8). Catalysed by lipoyl synthase: lipA (PMARG_ME00326).
Step 3: From the substrate of step 1: Octanoyl-[acp] <=> [Glycine cleavage system H]-N6-octanoyl-L-lysine. Octanoyl-[acp] + Glycine cleavage system H <=> [Glycine cleavage system H]-N6-octanoyl-L-lysine + Acyl-carrier protein (R12428, EC 2.3.1.181). Catalysed by lipoyl(octanoyl) transferase: lipB.
Step 4: [Glycine cleavage system H]-N6-octanoyl-L-lysine <=> Dihydrolipoylprotein. [Glycine cleavage system H]-N6-octanoyl-L-lysine + [Fe-S] cluster scaffold protein carrying a [4Fe-4S]2+ cluster + 2 S-Adenosyl-L-methionine + 2 Reduced [2Fe-2S] ferredoxin + 8 H+ <=> Dihydrolipoylprotein + [Fe-S] cluster scaffold protein + 2 Hydrogen sulfide + 4 Fe2+ + 2 L-Methionine + 2 5'-Deoxyadenosine + 2 Oxidized [2Fe-2S] ferredoxin (R12424, EC 2.8.1.8). Catalysed by lipoyl synthase: lipA.

## Pimeloyl-ACP biosynthesis, BioC-BioH pathway, malonyl-ACP => pimeloyl-ACP (module M00572, partly present)
Step 1: Malonyl-[acyl-carrier protein] <=> Malonyl-[acp] methyl ester. Reaction R09543. No gene is listed for this step.
Step 2: Malonyl-[acp] methyl ester <=> 3-Ketoglutaryl-[acp] methyl ester. Malonyl-[acp] methyl ester + Malonyl-[acyl-carrier protein] <=> 3-Ketoglutaryl-[acp] methyl ester + CO2 + Acyl-carrier protein (R10115, EC 2.3.1.41). Catalysed by 3-oxoacyl-[acyl-carrier-protein] synthase I: fabB.
Step 3: 3-Ketoglutaryl-[acp] methyl ester <=> 3-Hydroxyglutaryl-[acp] methyl ester. 3-Ketoglutaryl-[acp] methyl ester + NADPH + H+ <=> 3-Hydroxyglutaryl-[acp] methyl ester + NADP+ (R10116, EC 1.1.1.100). Catalysed by 3-oxoacyl-[acyl-carrier protein] reductase: fabG.
Step 4: 3-Hydroxyglutaryl-[acp] methyl ester <=> Enoylglutaryl-[acp] methyl ester. 3-Hydroxyglutaryl-[acp] methyl ester <=> Enoylglutaryl-[acp] methyl ester + H2O (R10117, EC 4.2.1.59). Catalysed by 3-hydroxyacyl-[acyl-carrier-protein] dehydratase: fabZ.
Step 5: Enoylglutaryl-[acp] methyl ester <=> Glutaryl-[acp] methyl ester. Enoylglutaryl-[acp] methyl ester + NADPH + H+ <=> Glutaryl-[acp] methyl ester + NADP+ (R10118, EC 1.3.1.10). Catalysed by enoyl-[acyl-carrier protein] reductase I: fabI.
Step 6: Glutaryl-[acp] methyl ester <=> 3-Ketopimeloyl-[acp] methyl ester. Glutaryl-[acp] methyl ester + Malonyl-[acyl-carrier protein] <=> 3-Ketopimeloyl-[acp] methyl ester + CO2 + Acyl-carrier protein (R10119, EC 2.3.1.41). Catalysed by 3-oxoacyl-[acyl-carrier-protein] synthase I: fabB.
Step 7: 3-Ketopimeloyl-[acp] methyl ester <=> 3-Hydroxypimeloyl-[acp] methyl ester. 3-Ketopimeloyl-[acp] methyl ester + NADPH + H+ <=> 3-Hydroxypimeloyl-[acp] methyl ester + NADP+ (R10120, EC 1.1.1.100). Catalysed by 3-oxoacyl-[acyl-carrier protein] reductase: fabG.
Step 8: 3-Hydroxypimeloyl-[acp] methyl ester <=> Enoylpimeloyl-[acp] methyl ester. 3-Hydroxypimeloyl-[acp] methyl ester <=> Enoylpimeloyl-[acp] methyl ester + H2O (R10121, EC 4.2.1.59). Catalysed by 3-hydroxyacyl-[acyl-carrier-protein] dehydratase: fabZ.
Step 9: Enoylpimeloyl-[acp] methyl ester <=> Pimeloyl-[acyl-carrier protein] methyl ester. Enoylpimeloyl-[acp] methyl ester + NADPH + H+ <=> Pimeloyl-[acyl-carrier protein] methyl ester + NADP+ (R10122, EC 1.3.1.10). Catalysed by enoyl-[acyl-carrier protein] reductase I: fabI.
Step 10: Pimeloyl-[acyl-carrier protein] methyl ester <=> Pimeloyl-[acyl-carrier protein]. Reaction R09725. No gene is listed for this step.

## Tryptophan biosynthesis, chorismate => tryptophan (module M00023, partly present)
Step 1: Chorismate <=> Anthranilate. Chorismate + Ammonia <=> Anthranilate + Pyruvate + H2O (R00985, EC 4.1.3.27). Catalysed by anthranilate synthase component I: trpE (PMARG_ME00136); anthranilate synthase component II: trpGD (PMARG_ME00137). Alternatively: Chorismate + L-Glutamine <=> Anthranilate + Pyruvate + L-Glutamate (R00986, EC 4.1.3.27). Catalysed by anthranilate synthase component I: trpE; anthranilate synthase component II: trpGD.
Step 2: Anthranilate <=> N-(5-Phospho-D-ribosyl)anthranilate. Reaction R01073. No gene is listed for this step.
Step 3: N-(5-Phospho-D-ribosyl)anthranilate <=> 1-(2-Carboxyphenylamino)-1-deoxy-D-ribulose 5-phosphate (R03509, EC 5.3.1.24). Catalysed by indole-3-glycerol phosphate synthase / phosphoribosylanthranilate isomerase: trpC (PMARG_ME00138).
Step 4: 1-(2-Carboxyphenylamino)-1-deoxy-D-ribulose 5-phosphate <=> Indoleglycerol phosphate. 1-(2-Carboxyphenylamino)-1-deoxy-D-ribulose 5-phosphate <=> Indoleglycerol phosphate + CO2 + H2O (R03508, EC 4.1.1.48). Catalysed by indole-3-glycerol phosphate synthase / phosphoribosylanthranilate isomerase: trpC.
Step 5: Indoleglycerol phosphate <=> L-Tryptophan. L-Serine + Indoleglycerol phosphate <=> L-Tryptophan + D-Glyceraldehyde 3-phosphate + H2O (R02722, EC 4.2.1.20). Catalysed by tryptophan synthase alpha chain: trpA (PMARG_ME00140); tryptophan synthase beta chain: trpB (PMARG_ME00139).

## Isoleucine biosynthesis, pyruvate => 2-oxobutanoate (module M00535, partly present)
Step 1: Pyruvate <=> (R)-2-Methylmalate. Reaction R07399. No gene is listed for this step.
Step 2: (R)-2-Methylmalate <=> 2-Methylmaleate. (R)-2-Methylmalate <=> 2-Methylmaleate + H2O (R03896, EC 4.2.1.35). Catalysed by 3-isopropylmalate/(R)-2-methylmalate dehydratase large subunit: leuC (PMARG_ME00191); 3-isopropylmalate/(R)-2-methylmalate dehydratase small subunit: leuD (PMARG_ME00192).
Step 3: 2-Methylmaleate <=> D-erythro-3-Methylmalate. 2-Methylmaleate + H2O <=> D-erythro-3-Methylmalate (R03898, EC 4.2.1.35). Catalysed by 3-isopropylmalate/(R)-2-methylmalate dehydratase large subunit: leuC; 3-isopropylmalate/(R)-2-methylmalate dehydratase small subunit: leuD.
Step 4: D-erythro-3-Methylmalate <=> 2-Oxobutanoate. 2-Oxobutanoate + CO2 + NADH + H+ <=> D-erythro-3-Methylmalate + NAD+ (R00994, EC 1.1.1.85). Catalysed by 3-isopropylmalate dehydrogenase: leuB (PMARG_ME00190).

## Leucine biosynthesis, 2-oxoisovalerate => 2-oxoisocaproate (module M00432, partly present)
Step 1: 3-Methyl-2-oxobutanoic acid + Acetyl-CoA <=> alpha-Isopropylmalate. Reaction R01213. No gene is listed for this step.
Step 2: alpha-Isopropylmalate => (2R,3S)-3-Isopropylmalate. alpha-Isopropylmalate <=> 2-Isopropylmaleate + H2O (R03968, EC 4.2.1.33). Catalysed by 3-isopropylmalate/(R)-2-methylmalate dehydratase large subunit: leuC; 3-isopropylmalate/(R)-2-methylmalate dehydratase small subunit: leuD. Then: (2R,3S)-3-Isopropylmalate <=> 2-Isopropylmaleate + H2O (R04001, EC 4.2.1.33). Catalysed by 3-isopropylmalate/(R)-2-methylmalate dehydratase large subunit: leuC; 3-isopropylmalate/(R)-2-methylmalate dehydratase small subunit: leuD.
Step 3: (2R,3S)-3-Isopropylmalate <=> 4-Methyl-2-oxopentanoate. (2R,3S)-3-Isopropylmalate + NAD+ <=> (2S)-2-Isopropyl-3-oxosuccinate + NADH + H+ (R04426, EC 1.1.1.85). Catalysed by 3-isopropylmalate dehydrogenase: leuB. Then: 4-Methyl-2-oxopentanoate + CO2 <=> (2S)-2-Isopropyl-3-oxosuccinate (R01652). Non-enzymatic.

## Further reactions
- Malonyl-CoA + Acyl-carrier protein <=> Malonyl-[acyl-carrier protein]. Malonyl-CoA + Acyl-carrier protein <=> CoA + Malonyl-[acyl-carrier protein] (R01626, EC 2.3.1.39). Catalysed by [acyl-carrier-protein] S-malonyltransferase: fabD (PMARG_ME00306).
- Succinate <=> Succinyl-CoA. ATP + Succinate + CoA <=> ADP + Orthophosphate + Succinyl-CoA (R00405, EC 6.2.1.5). Catalysed by succinyl-CoA synthetase alpha subunit: sucD (PMARG_ME00167); succinyl-CoA synthetase beta subunit: sucC (PMARG_ME00166).
- Phosphoenolpyruvate <=> Pyruvate. ATP + Pyruvate <=> ADP + Phosphoenolpyruvate (R00200, EC 2.7.1.40). Catalysed by pyruvate kinase: pykF (PMARG_ME00267).
- L-Glutamate <=> L-Glutamyl-tRNA(Glu). tRNA(Glu) + L-Glutamate + ATP <=> L-Glutamyl-tRNA(Glu) + Diphosphate + AMP (R05578, EC 6.1.1.17). Catalysed by glutamyl-tRNA synthetase: gltX (PMARG_ME00175).
- Glycine <=> Ammonia. Glycine + Tetrahydrofolate + NAD+ <=> 5,10-Methylenetetrahydrofolate + Ammonia + CO2 + NADH + H+ (R01221, EC 1.4.1.27). Catalysed by dihydrolipoyl dehydrogenase: lpdA (PMARG_ME00330).
- 5-Amino-6-(1-D-ribitylamino)uracil + L-3,4-Dihydroxybutan-2-one 4-phosphate <=> 6,7-Dimethyl-8-(D-ribityl)lumazine. 5-Amino-6-(1-D-ribitylamino)uracil + L-3,4-Dihydroxybutan-2-one 4-phosphate <=> 6,7-Dimethyl-8-(D-ribityl)lumazine + 2 H2O + Orthophosphate (R04457, EC 2.5.1.78). Catalysed by 6,7-dimethyl-8-ribityllumazine synthase: ribE (PMARG_ME00215).
- 6,7-Dimethyl-8-(D-ribityl)lumazine <=> Riboflavin. 2 6,7-Dimethyl-8-(D-ribityl)lumazine <=> Riboflavin + 5-Amino-6-(1-D-ribitylamino)uracil (R00066, EC 2.5.1.9). Catalysed by riboflavin synthase: ribC (PMARG_ME00036).
- Adenylyl-[sulfur-carrier protein] <=> Thiocarboxy-[sulfur-carrier protein]. [Enzyme]-S-sulfanylcysteine + Adenylyl-[sulfur-carrier protein] + Reduced acceptor <=> AMP + Thiocarboxy-[sulfur-carrier protein] + [Enzyme]-cysteine + Acceptor (R07461, EC 2.8.1.4). Catalysed by tRNA uracil 4-sulfurtransferase: thiI (PMARG_ME00217).
- 4-Phospho-L-aspartate <=> L-Aspartate 4-semialdehyde. L-Aspartate 4-semialdehyde + Orthophosphate + NADP+ <=> 4-Phospho-L-aspartate + NADPH + H+ (R02291, EC 1.2.1.11). Catalysed by aspartate-semialdehyde dehydrogenase: asd (PMARG_ME00299).
- (2S,4S)-4-Hydroxy-2,3,4,5-tetrahydrodipicolinate <=> 2,3,4,5-Tetrahydrodipicolinate. 2,3,4,5-Tetrahydrodipicolinate + NAD+ + H2O <=> (2S,4S)-4-Hydroxy-2,3,4,5-tetrahydrodipicolinate + NADH + H+ (R04198, EC 1.17.1.8). Catalysed by 4-hydroxy-tetrahydrodipicolinate reductase: dapB (PMARG_ME00196).
- (2S,4S)-4-Hydroxy-2,3,4,5-tetrahydrodipicolinate <=> 2,3,4,5-Tetrahydrodipicolinate. 2,3,4,5-Tetrahydrodipicolinate + NADP+ + H2O <=> (2S,4S)-4-Hydroxy-2,3,4,5-tetrahydrodipicolinate + NADPH + H+ (R04199, EC 1.17.1.8). Catalysed by 4-hydroxy-tetrahydrodipicolinate reductase: dapB.
- Enzyme N6-(dihydrolipoyl)lysine <=> Enzyme N6-(lipoyl)lysine. Enzyme N6-(dihydrolipoyl)lysine + NAD+ <=> Enzyme N6-(lipoyl)lysine + NADH + H+ (R07618, EC 1.8.1.4). Catalysed by dihydrolipoyl dehydrogenase: lpdA.
- Anthraniloyl-CoA <=> 2-Methylquinolin-4-ol. Anthraniloyl-CoA + 2 Malonyl-CoA <=> 2-Methylquinolin-4-ol + 3 CO2 + 3 CoA (R12049, EC 2.3.1.-). Catalysed by acyl carrier protein: acpP (PMARG_ME00308).
- Indoleglycerol phosphate <=> Indole. Indoleglycerol phosphate <=> Indole + D-Glyceraldehyde 3-phosphate (R02340, EC 4.2.1.20). Catalysed by tryptophan synthase alpha chain: trpA; tryptophan synthase beta chain: trpB.
- 3-Dehydroquinate <=> 3-Dehydroshikimate. 3-Dehydroquinate <=> 3-Dehydroshikimate + H2O (R03084, EC 4.2.1.10). Catalysed by 3-dehydroquinate dehydratase II: aroQ (PMARG_ME00218).
- Shikimate <=> Shikimate 3-phosphate. ATP + Shikimate <=> ADP + Shikimate 3-phosphate (R02412, EC 2.7.1.71). Catalysed by shikimate kinase: aroK (PMARG_ME00165).
- L-Glutamine <=> Carbamoyl phosphate. 2 ATP + L-Glutamine + HCO3- + H2O <=> 2 ADP + Orthophosphate + L-Glutamate + Carbamoyl phosphate (R00575, EC 6.3.5.5). Catalysed by carbamoyl-phosphate synthase large subunit: carB (PMARG_ME00194); carbamoyl-phosphate synthase small subunit: carA (PMARG_ME00195).
- Carbamoyl phosphate <=> L-Citrulline. Carbamoyl phosphate + L-Ornithine <=> Orthophosphate + L-Citrulline (R01398, EC 2.1.3.3). Catalysed by ornithine carbamoyltransferase: argI (PMARG_ME00298).
- 1D-myo-Inositol 3-phosphate <=> myo-Inositol. 1D-myo-Inositol 3-phosphate + H2O <=> myo-Inositol + Orthophosphate (R01187, EC 3.1.3.25). Catalysed by myo-inositol-1(or 4)-monophosphatase: suhB (PMARG_ME00233).
- Dihydrolipoylprotein <=> Lipoylprotein. Dihydrolipoylprotein + NAD+ <=> Lipoylprotein + NADH + H+ (R03815, EC 1.8.1.4). Catalysed by dihydrolipoyl dehydrogenase: lpdA.
- D-Ribose 5-phosphate <=> 5-Phospho-alpha-D-ribose 1-diphosphate. ATP + D-Ribose 5-phosphate <=> AMP + 5-Phospho-alpha-D-ribose 1-diphosphate (R01049, EC 2.7.6.1). Catalysed by ribose-phosphate pyrophosphokinase: prs (PMARG_ME00199).
- 2-Oxoadipate <=> Glutaryl-CoA. 2-Oxoadipate + CoA + NAD+ <=> Glutaryl-CoA + CO2 + NADH + H+ (R01933, EC 1.2.1.-). Catalysed by dihydrolipoyl dehydrogenase: lpdA.
- Malonyl-[acyl-carrier protein] + Hexadecanoyl-[acp] <=> 3-Oxostearoyl-[acp]. Hexadecanoyl-[acp] + Malonyl-[acyl-carrier protein] <=> 3-Oxostearoyl-[acp] + Acyl-carrier protein + CO2 (R07762, EC 2.3.1.41). Catalysed by 3-oxoacyl-[acyl-carrier-protein] synthase I: fabB.
- 3-Oxostearoyl-[acp] <=> (3R)-3-Hydroxyoctadecanoyl-[acyl-carrier protein]. 3-Oxostearoyl-[acp] + NADPH + H+ <=> (3R)-3-Hydroxyoctadecanoyl-[acyl-carrier protein] + NADP+ (R07763, EC 1.1.1.100). Catalysed by 3-oxoacyl-[acyl-carrier protein] reductase: fabG.
- (3R)-3-Hydroxyoctadecanoyl-[acyl-carrier protein] <=> (2E)-Octadecenoyl-[acp]. (3R)-3-Hydroxyoctadecanoyl-[acyl-carrier protein] <=> (2E)-Octadecenoyl-[acp] + H2O (R07764, EC 2.3.1.-, 4.2.1.-). Catalysed by 3-hydroxyacyl-[acyl-carrier-protein] dehydratase: fabZ.
- (2E)-Octadecenoyl-[acp] <=> Octadecanoyl-[acyl-carrier protein]. (2E)-Octadecenoyl-[acp] + NADH + H+ <=> Octadecanoyl-[acyl-carrier protein] + NAD+ (R07765, EC 1.3.1.9). Catalysed by enoyl-[acyl-carrier protein] reductase I: fabI.
- CoA <=> Acyl-carrier protein. CoA + Apo-[acyl-carrier protein] <=> Adenosine 3',5'-bisphosphate + Acyl-carrier protein (R01625, EC 2.7.8.7). Catalysed by holo-[acyl-carrier protein] synthase: acpS (PMARG_ME00005).
- L-Glutamate <=> L-Glutamine. L-Glutamine + H2O <=> L-Glutamate + Ammonia (R00256, EC 6.3.5.5). Catalysed by carbamoyl-phosphate synthase large subunit: carB; carbamoyl-phosphate synthase small subunit: carA.
- Pyruvate <=> Acetyl-CoA. Pyruvate + CoA + NAD+ <=> Acetyl-CoA + CO2 + NADH + H+ (R00209, EC 1.2.1.104). Catalysed by pyruvate dehydrogenase E1 component: aceE (PMARG_ME00332); dihydrolipoyl dehydrogenase: lpdA; pyruvate dehydrogenase E2 component (dihydrolipoyllysine-residue acetyltransferase): aceF (PMARG_ME00331).
- L-Cysteine + [Enzyme]-cysteine <=> [Enzyme]-S-sulfanylcysteine. [Enzyme]-cysteine + L-Cysteine <=> [Enzyme]-S-sulfanylcysteine + L-Alanine (R07460, EC 2.8.1.7). Catalysed by cysteine desulfurase: iscS (PMARG_ME00234).
- Phosphoenolpyruvate <=> Pyruvate. Nucleoside triphosphate + Pyruvate <=> NDP + Phosphoenolpyruvate (R02320, EC 2.7.1.40). Catalysed by pyruvate kinase: pykF.
- 2-Oxoglutarate <=> Succinyl-CoA. 2-Oxoglutarate + CoA + NAD+ <=> Succinyl-CoA + CO2 + NADH + H+ (R08549, EC 1.2.1.105). Catalysed by dihydrolipoyl dehydrogenase: lpdA.
- Itaconate <=> Itaconyl-CoA. ATP + Itaconate + CoA <=> ADP + Orthophosphate + Itaconyl-CoA (R02404, EC 6.2.1.5). Catalysed by succinyl-CoA synthetase alpha subunit: sucD; succinyl-CoA synthetase beta subunit: sucC.
- GDP <=> GTP. GTP + Pyruvate <=> GDP + Phosphoenolpyruvate (R00430, EC 2.7.1.40). Catalysed by pyruvate kinase: pykF.
- Tetrahydrofolate <=> 10-Formyltetrahydrofolate. L-Methionyl-tRNA + 10-Formyltetrahydrofolate <=> Tetrahydrofolate + N-Formylmethionyl-tRNA (R03940, EC 2.1.2.9). Catalysed by methionyl-tRNA formyltransferase: fmt (PMARG_ME00059).
- dATP <=> dADP. dATP + Pyruvate <=> dADP + Phosphoenolpyruvate (R01138, EC 2.7.1.40). Catalysed by pyruvate kinase: pykF.
- Dimethylallyl diphosphate <=> tRNA containing 6-isopentenyladenosine. Dimethylallyl diphosphate + tRNA adenine <=> Diphosphate + tRNA containing 6-isopentenyladenosine (R01122, EC 2.5.1.75). Catalysed by tRNA dimethylallyltransferase: miaA (PMARG_ME00066).
- Inositol 1-phosphate <=> myo-Inositol. Inositol 1-phosphate + H2O <=> myo-Inositol + Orthophosphate (R01185, EC 3.1.3.25). Catalysed by myo-inositol-1(or 4)-monophosphatase: suhB.
- Links Ubiquinol and Ubiquinone. 2 Ubiquinol + Oxygen + 4 H+ <=> 2 Ubiquinone + 2 H2O + 4 H+ (R11325, EC 7.1.1.7). Catalysed by cytochrome bd ubiquinol oxidase subunit I: cydA (PMARG_ME00168); cytochrome bd ubiquinol oxidase subunit II: cydB (PMARG_ME00169).
- dGDP <=> dGTP. dGTP + Pyruvate <=> dGDP + Phosphoenolpyruvate (R01858, EC 2.7.1.40). Catalysed by pyruvate kinase: pykF.
- Indole <=> L-Tryptophan. L-Serine + Indole <=> L-Tryptophan + H2O (R00674, EC 4.2.1.20). Catalysed by tryptophan synthase alpha chain: trpA; tryptophan synthase beta chain: trpB.
- myo-Inositol 4-phosphate <=> myo-Inositol. myo-Inositol 4-phosphate + H2O <=> myo-Inositol + Orthophosphate (R01186, EC 3.1.3.25). Catalysed by myo-inositol-1(or 4)-monophosphatase: suhB.
- Cardiolipin <=> Phosphatidylglycerol. 2 Phosphatidylglycerol <=> Cardiolipin + Glycerol (R07390, EC 2.7.8.-). Catalysed by cardiolipin synthase A/B: cls (PMARG_ME00141).
- Acyl-[acyl-carrier protein] <=> trans-2,3-Dehydroacyl-[acyl-carrier protein]. Acyl-[acyl-carrier protein] + NADP+ <=> trans-2,3-Dehydroacyl-[acyl-carrier protein] + NADPH + H+ (R01404, EC 1.3.1.10). Catalysed by enoyl-[acyl-carrier protein] reductase I: fabI.
- 3-Oxoacyl-[acyl-carrier protein] <=> (3R)-3-Hydroxyacyl-[acyl-carrier protein]. (3R)-3-Hydroxyacyl-[acyl-carrier protein] + NADP+ <=> 3-Oxoacyl-[acyl-carrier protein] + NADPH + H+ (R02767, EC 1.1.1.100). Catalysed by 3-oxoacyl-[acyl-carrier protein] reductase: fabG.
- (3R)-3-Hydroxyacyl-[acyl-carrier protein] <=> trans-2,3-Dehydroacyl-[acyl-carrier protein]. (3R)-3-Hydroxyacyl-[acyl-carrier protein] <=> trans-2,3-Dehydroacyl-[acyl-carrier protein] + H2O (R10208, EC 4.2.1.59). Catalysed by 3-hydroxyacyl-[acyl-carrier-protein] dehydratase: fabZ.
- Carbamate <=> Carbamoyl phosphate. ATP + Carbamate <=> ADP + Carbamoyl phosphate (R01395, EC 6.3.5.5). Catalysed by carbamoyl-phosphate synthase large subunit: carB; carbamoyl-phosphate synthase small subunit: carA.
- L-Selenocysteine <=> L-Alanine + Hydrogen selenide. L-Selenocysteine + Reduced acceptor <=> Hydrogen selenide + L-Alanine + Acceptor (R03599, EC 4.4.1.16). Catalysed by cysteine desulfurase / selenocysteine lyase: sufS (PMARG_ME00269).
- Glutaminyl-tRNA <=> L-Glutamine. ATP + L-Glutamine + tRNA(Gln) <=> AMP + Diphosphate + Glutaminyl-tRNA (R03652, EC 6.1.1.18). Catalysed by glutaminyl-tRNA synthetase: glnS (PMARG_ME00328).
- L-Selenomethionine <=> Selenomethionyl-tRNA(Met). ATP + L-Selenomethionine + tRNA(Met) <=> AMP + Diphosphate + Selenomethionyl-tRNA(Met) (R04773, EC 6.1.1.10). Catalysed by methionyl-tRNA synthetase: metG (PMARG_ME00263).
- Acyl-[acyl-carrier protein] + Malonyl-[acyl-carrier protein] <=> 3-Oxoacyl-[acyl-carrier protein] + CO2 + Acyl-carrier protein (R02768, EC 2.3.1.41). Catalysed by 3-oxoacyl-[acyl-carrier-protein] synthase I: fabB.

## Modules complete in this genome
- PRPP biosynthesis, ribose-5P => PRPP (M00005)
- Fatty acid biosynthesis, elongation (M00083)
- Pyruvate oxidation, pyruvate => acetyl-CoA (M00307)
- Lipoic acid biosynthesis, plants and bacteria, octanoyl-ACP => dihydrolipoyl-E2/H (M00881)
